Benzoxazinoid biosynthesis in Methylophaga sp. (strain JAM7)
Subsystem of Path2Models BMID000000142709, a genome-scale metabolic model of Methylophaga sp. (strain JAM7). It holds 1 reaction and 1 gene.
The model assigns no subsystems; reactions are grouped by the KEGG pathway of their KEGG reaction, so a group may be only a fragment of its pathway. Arrows are two-way because the pipeline did not curate directions.

1. (1S,2R)-1-C-(indol-3-yl)glycerol 3-phosphate D-glyceraldehyde-3-phosphate-lyase (MNXR5141_i), EC 4.1.2.8, 4.2.1.20
   indole + D-glyceraldehyde 3-phosphate <=> (1S,2R)-1-C-(indol-3-yl)glycerol 3-phosphate(2-)  (intracellular)
   Genes: Q7C_2527
   KEGG R02340